One subsystem of Published model iBsu1103, a genome-scale metabolic model of an organism that the file does not name: 1 reaction and 1 gene.
The model file names no subsystems; reactions are grouped by the subsystem or pathway that their identifiers have in BiGG, VMH, KEGG or MetaCyc, so a group may be only a fragment of its pathway.

1. D-Ala-D-Ala dipeptidase, EC 3.4.13.22, 3.4.17.14
   H2O + Ala-Ala <-> 2 D-Alanine  (cytosol)
   Genes: peg.1294

Subsystem: vancomycin resistance I